Lactobacillus fermentum strain MTCC 25067 (Tjmoutinho/Lactobacillus): Lysine biosynthesis
Organism: Limosilactobacillus fermentum
7 reactions and 4 genes.
The model file names no subsystems; reactions are grouped by the subsystem or pathway that their identifiers have in BiGG, VMH, KEGG or MetaCyc, so a group may be only a fragment of its pathway.

1. N6-Acetyl-LL-2,6-diaminoheptanedioate amidohydrolase (rxn01972_c), EC 3.5.1.47
   H2O + N-acetyl-LL-2,6-diaminopimelate <-> Acetate + LL-2,6-Diaminopimelate  (cytosol)
   Genes: 1613_._155_._peg_._890

2. LL-2,6-Diaminoheptanedioate 2-epimerase (rxn01974_c), EC 5.1.1.7
   LL-2,6-Diaminopimelate <-> meso-2,6-Diaminopimelate  (cytosol)
   Genes: 1613_._155_._peg_._885

3. meso-2,6-diaminoheptanedioate carboxy-lyase (L-lysine-forming) (rxn00313_c), EC 4.1.1.20
   H+ + meso-2,6-Diaminopimelate <-> CO2 + L-Lysine  (cytosol)
   Genes: 1613_._155_._peg_._888

4. UDP-N-acetylmuramoyl-L-alanyl-D-glutamate:(L)-meso-2,6-diaminoheptanedioate gamma-ligase (ADP-forming) (rxn02011_c), EC 6.3.2.13
   ATP + meso-2,6-Diaminopimelate + UDP-N-acetylmuramoyl-L-alanyl-D-glutamate -> ADP + Phosphate + H+ + UDP-N-acetylmuramoyl-L-alanyl-D-gamma-glutamyl-meso-2-6-diaminopimelate  (cytosol)

5. UDP-N-acetylmuramoyl-L-alanyl-D-glutamyl-meso-2,6-diaminoheptanedioate:D-alanyl-D-alanine ligase(ADP-forming) (rxn03164_c), EC 6.3.2.10, 6.3.2.15
   ATP + Ala-Ala + UDP-N-acetylmuramoyl-L-alanyl-D-gamma-glutamyl-meso-2-6-diaminopimelate -> ADP + Phosphate + H+ + UDP-N-acetylmuramoyl-L-alanyl-D-glutamyl-6-carboxy-L-lysyl-D-alanyl- D-alanine  (cytosol)

6. rxn03012 (rxn03012_c), EC 3.5.99.-
   L-2-Amino-6-oxopimelate -> H2O + H+ + tetrahydrodipicolinate  (cytosol)

7. Acetyl-CoA:L-2,3,4,5-tetrahydrodipicolinate N2-acetyltransferase (rxn03030_c), EC 2.3.1.89
   H2O + Acetyl-CoA + tetrahydrodipicolinate <-> CoA + L-2-Acetamido-6-oxopimelate  (cytosol)
   Genes: 1613_._155_._peg_._889